One subsystem of Pseudomonas_aeruginosa_W70332_SEED_model (liaochen1988/Source_code_for_Pseudomonas_Metabolomics_Paper), a genome-scale metabolic model of Pseudomonas aeruginosa: 9 reactions and 28 genes.
The model file names no subsystems; reactions are grouped by the subsystem or pathway that their identifiers have in BiGG, VMH, KEGG or MetaCyc, so a group may be only a fragment of its pathway.

1. 3 Oxopropanoate NAD oxidoreductase decarboxylating CoA acetylating, EC 1.2.1.18, 1.2.1.27
   NAD + CoA + 3-Oxopropanoate <=> NADH + CO2 + Acetyl-CoA  (cytosol_0)
   Genes: fig|287.6630.peg.1452 or fig|287.6630.peg.4795

2. N-Acetyl-beta-alanine amidohydrolase, EC 3.5.1.21
   H2O + N-Acetyl-beta-alanine <=> Acetate + beta-Alanine  (cytosol_0)
   Genes: fig|287.6630.peg.1259

3. L-Alanine:3-oxopropanoate aminotransferase, EC 2.6.1.18
   L-Alanine + 3-Oxopropanoate <=> Pyruvate + beta-Alanine  (cytosol_0)
   Genes: fig|287.6630.peg.141 or fig|287.6630.peg.6076 or fig|287.6630.peg.237 or fig|287.6630.peg.329

4. 3 aminopropanal NAD oxidoreductase, EC 1.2.1.-, 1.2.1.19, 1.2.1.3
   NADH + 2 H+ + beta-Alanine <=> H2O + NAD + 3-Aminopropanal  (cytosol_0)
   Genes: fig|287.6630.peg.6074 or fig|287.6630.peg.3335 or fig|287.6630.peg.235 or fig|287.6630.peg.978 or fig|287.6630.peg.804 or fig|287.6630.peg.400 or fig|287.6630.peg.3475

5. Pantoate beta alanine ligase AMP forming, EC 6.3.2.1
   ATP + beta-Alanine + Pantoate => PPi + AMP + 2 H+ + PAN  (cytosol_0)
   Genes: fig|287.6630.peg.5463

6. rxn02261, EC 3.1.2.4
   CoA + 2 H+ + Hydracrylic acid <=> H2O + 3-Hydroxypropanoyl-CoA  (cytosol_0)
   Genes: fig|287.6630.peg.4798

7. 3-Hydroxypropionyl-CoA hydro-lyase, EC 4.2.1.116, 4.2.1.17
   3-Hydroxypropanoyl-CoA <=> H2O + Acrylyl-CoA  (cytosol_0)
   Genes: (fig|287.6630.peg.1581 or fig|287.6630.peg.3748 or fig|287.6630.peg.2232 or fig|287.6630.peg.2408 or fig|287.6630.peg.4930 or fig|287.6630.peg.4520 or fig|287.6630.peg.2049 or fig|287.6630.peg.4271 or fig|287.6630.peg.5947) or fig|287.6630.peg.1825

8. beta alanyl CoA ammonia lyase acryloyl CoA forming, EC 4.3.1.6
   beta-Alanyl-CoA <=> NH3 + Acrylyl-CoA  (cytosol_0)
   Genes: fig|287.6630.peg.6024

9. L aspartate 1 carboxy lyase beta alanine forming, EC 4.1.1.11, 4.1.1.15
   L-Aspartate + H+ => CO2 + beta-Alanine  (cytosol_0)
   Genes: fig|287.6630.peg.5464

Subsystem: beta-Alanine metabolism